Murein Biosynthesis in an organism or community that the file does not name
Subsystem of SRR9222463.asm1 (Gibbons-Lab/2021_microbiome_course_data), a genome-scale metabolic model of an organism or community that the file does not name. It holds 10 reactions and 8 genes.
The model file names no subsystems; reactions are grouped by the subsystem or pathway that their identifiers have in BiGG, VMH, KEGG or MetaCyc, so a group may be only a fragment of its pathway.

1. Murein D,D-carboxypeptidase (murein5p3p) (periplasm) (MDDCP5pp), EC 3.4.16.4
   H2O + Two linked disacharide pentapeptide and tripeptide murein units (uncrosslinked, middle of chain) => D-Alanine + Two linked disacharide tetrapeptide and tripeptide murein units (uncrosslinked, middle of chain)  (periplasm)
   Genes: k79_137_12 or k79_142_27

2. Murein polymerizing transglycosylase (MPTG)
   2 Undecaprenyl-diphospho-N-acetylmuramoyl-(N-acetylglucosamine)-L-ala-D-glu-meso-2,6-diaminopimeloyl-D-ala-D-ala [cytosol] => 2 H+ [cytosol] + Two linked disacharide pentapeptide murein units (uncrosslinked, middle of chain) [periplasm] + 2 Undecaprenyl diphosphate [cytosol]
   Genes: k79_73_27 or k79_77_34 or k79_99_29 or k79_99_33 or (k79_73_27 and k79_99_33) or (k79_77_34 and k79_99_33)

3. Murein crosslinking transpeptidase 1A:(A2pm->D-ala) (periplasm) (MCTP1App)
   Two linked disacharide pentapeptide murein units (uncrosslinked, middle of chain) => D-Alanine + Two disacharide linked murein units, pentapeptide crosslinked tetrapeptide (A2pm->D-ala) (middle of chain)  (periplasm)
   Genes: k79_73_27 or k79_77_34 or k79_92_37 or k79_99_28 or k79_99_29

4. Murein D,D-carboxypeptidase (murein5px4p) (periplasm) (MDDCP1pp), EC 3.4.16.4
   H2O + Two disacharide linked murein units, pentapeptide crosslinked tetrapeptide (A2pm->D-ala) (middle of chain) => D-Alanine + Two disacharide linked murein units, tetrapeptide corsslinked tetrapeptide (A2pm->D-ala) (middle of chain)  (periplasm)
   Genes: k79_137_12 or k79_142_27

5. Murein crosslinking transpeptidase 1B:(A2pm->A2pm) (periplasm) (MCTP1Bpp)
   Two linked disacharide pentapeptide murein units (uncrosslinked, middle of chain) => D-Alanyl-D-alanine + Two disacharide linked murein units, pentapeptide corsslinked tripeptide (A2pm->A2pm) (middle of chain)  (periplasm)
   Genes: k79_73_27 or k79_77_34 or k79_92_37 or k79_99_29

6. Murein D,D-carboxypeptidase (murein5p5p) (periplasm) (MDDCP3pp), EC 3.4.16.4
   H2O + Two linked disacharide pentapeptide murein units (uncrosslinked, middle of chain) => D-Alanine + Two linked disacharide pentapeptide and tetrapeptide murein units (uncrosslinked, middle of chain)  (periplasm)
   Genes: k79_137_12 or k79_142_27

7. Murein D,D-carboxypeptidase (murein5p4p) (periplasm) (MDDCP4pp), EC 3.4.16.4
   H2O + Two linked disacharide pentapeptide and tetrapeptide murein units (uncrosslinked, middle of chain) => D-Alanine + Two linked disacharide tetrapeptide murein units (uncrosslinked, middle of chain)  (periplasm)
   Genes: k79_137_12 or k79_142_27

8. Murein polymerizing transglycosylase 2 (three linked units) (MPTG2)
   Two linked disacharide pentapeptide murein units (uncrosslinked, middle of chain) [periplasm] + Undecaprenyl-diphospho-N-acetylmuramoyl-(N-acetylglucosamine)-L-ala-D-glu-meso-2,6-diaminopimeloyl-D-ala-D-ala [cytosol] => H+ [cytosol] + Three linked disacharide pentapeptide murein units (uncrosslinked, middle of chain) [periplasm] + Undecaprenyl diphosphate [cytosol]
   Genes: k79_73_27 or k79_77_34 or k79_99_33 or (k79_73_27 and k79_99_33) or (k79_77_34 and k79_99_33)

9. Murein crosslinking transpeptidase 1A:(A2pm->D-ala) (periplasm) (MCTP2App)
   Three linked disacharide pentapeptide murein units (uncrosslinked, middle of chain) => 2 D-Alanine + Three disacharide linked murein units (pentapeptide crosslinked tetrapeptide (A2pm->D-ala) tetrapeptide corsslinked tetrapeptide (A2pm->D-ala)) (middle of chain)  (periplasm)
   Genes: k79_73_27 or k79_77_34 or k79_92_37 or k79_99_28 or k79_99_29

10. Murein D,D-carboxypeptidase (murein5px4px4p) (periplasm) (MDDCP2pp), EC 3.4.16.4
   H2O + Three disacharide linked murein units (pentapeptide crosslinked tetrapeptide (A2pm->D-ala) tetrapeptide corsslinked tetrapeptide (A2pm->D-ala)) (middle of chain) => D-Alanine + Three disacharide linked murein units (tetrapeptide crosslinked tetrapeptide (A2pm->D-ala) & tetrapeptide corsslinked tetrapeptide (A2pm->D-ala)) (middle of chain)  (periplasm)
   Genes: k79_137_12 or k79_142_27

Genes: k79_73_27, k79_77_34, k79_92_37, k79_99_28, k79_99_29, k79_137_12, k79_142_27, k79_99_33